Cardiolipin Biosynthesis CL(22:6(4Z,7Z,10Z,13Z,16Z,19Z)/20:4(5Z,8Z,11Z,14Z)/20:4(5Z,8Z,11Z,14Z)/22:6(4Z,7Z,10Z,13Z,16Z,19Z)) (SMP0251335)

Organism: Homo sapiens
Category: Metabolite Pathway / Metabolic

Summary
Cardiolipin (CL) is an important component of the inner mitochondrial membrane where it constitutes about 20% of the total lipid composition. It is essential for the optimal function of numerous enzymes that are involved in mitochondrial energy metabolism (Wikipedia). Cardiolipin biosynthesis occurs mainly in the mitochondria, but there also exists an alternative synthesis route for CDP-diacylglycerol that takes place in the endoplasmic reticulum. This second route may supplement this pathway. All membrane-localized enzymes are coloured dark green in the image. First, dihydroxyacetone phosphate (or glycerone phosphate) from glycolysis is used by the cytosolic enzyme glycerol-3-phosphate dehydrogenase [NAD(+)] to synthesize sn-glycerol 3-phosphate. Second, the mitochondrial outer membrane enzyme glycerol-3-phosphate acyltransferase esterifies an acyl-group to the sn-1 position of sn-glycerol 3-phosphate to form 1-acyl-sn-glycerol 3-phosphate (lysophosphatidic acid or LPA). Third, the enzyme 1-acyl-sn-glycerol-3-phosphate acyltransferase converts LPA into phosphatidic acid (PA or 1,2-diacyl-sn-glycerol 3-phosphate) by esterifying an acyl-group to the sn-2 position of the glycerol backbone. PA is then transferred to the inner mitochondrial membrane to continue cardiolipin synthesis. Fourth, magnesium-dependent phosphatidate cytidylyltransferase catalyzes the conversion of PA into CDP-diacylglycerol. Fifth, CDP-diacylglycerol--glycerol-3-phosphate 3-phosphatidyltransferase synthesizes phosphatidylglycerophosphate (PGP). Sixth, phosphatidylglycerophosphatase and protein-tyrosine phosphatase dephosphorylates PGP to form phosphatidylglycerol (PG). Last, cardiolipin synthase catalyzes the synthesis of cardiolipin by transferring a phosphatidyl group from a second CDP-diacylglycerol to PG. It requires a divalent metal cation cofactor.

Proteins
Glycerol-3-phosphate dehydrogenase [NAD(+)], cytoplasmic (GPD1, P21695); 1-Acyl-sn-glycerol-3-phosphate acyltransferase epsilon (AGPAT5, Q9NUQ2); Phosphatidate cytidylyltransferase 2 (CDS2, O95674); CDP-diacylglycerol--glycerol-3-phosphate 3-phosphatidyltransferase, mitochondrial (PGS1, Q32NB8); Phosphatidylglycerophosphatase and protein-tyrosine phosphatase 1 (PTPMT1, Q8WUK0); Cardiolipin synthase (CRLS1, Q9UJA2); Glycerol-3-phosphate acyltransferase

Genes in the diagram
GPAM

Metabolites
Arachidonyl-CoA; CDP-DG(20:4(5Z,8Z,11Z,14Z)/22:6(4Z,7Z,10Z,13Z,16Z,19Z)); CDP-DG(22:6(4Z,7Z,10Z,13Z,16Z,19Z)/20:4(5Z,8Z,11Z,14Z)); Coenzyme A; Cytidine monophosphate; Cytidine triphosphate; Dihydroxyacetone phosphate; Docosahexaenoyl-CoA; Glycerol 3-phosphate; Hydrogen Ion; LysoPA(22:6(4Z,7Z,10Z,13Z,16Z,19Z)/0:0); NAD; NADH; PA(22:6(4Z,7Z,10Z,13Z,16Z,19Z)/20:4(5Z,8Z,11Z,14Z)); PG(16:0/16:0); PGP(22:6(4Z,7Z,10Z,13Z,16Z,19Z)/20:4(5Z,8Z,11Z,14Z)); Phosphate; Pyrophosphate; Water

Reactions among these elements
1. Dihydroxyacetone phosphate + NADH => Glycerol 3-phosphate + NAD; catalysed by Glycerol-3-phosphate dehydrogenase [NAD(+)], cytoplasmic (GPD1)
2. Docosahexaenoyl-CoA + Glycerol 3-phosphate => Coenzyme A + LysoPA(22:6(4Z,7Z,10Z,13Z,16Z,19Z)/0:0); catalysed by Glycerol-3-phosphate acyltransferase (GPAM)
3. LysoPA(22:6(4Z,7Z,10Z,13Z,16Z,19Z)/0:0) + Arachidonyl-CoA => PA(22:6(4Z,7Z,10Z,13Z,16Z,19Z)/20:4(5Z,8Z,11Z,14Z)) + Coenzyme A; catalysed by 1-Acyl-sn-glycerol-3-phosphate acyltransferase epsilon (AGPAT5)
4. Cytidine triphosphate + PA(22:6(4Z,7Z,10Z,13Z,16Z,19Z)/20:4(5Z,8Z,11Z,14Z)) => Pyrophosphate + CDP-DG(22:6(4Z,7Z,10Z,13Z,16Z,19Z)/20:4(5Z,8Z,11Z,14Z)); catalysed by Phosphatidate cytidylyltransferase 2 (CDS2)
5. CDP-DG(22:6(4Z,7Z,10Z,13Z,16Z,19Z)/20:4(5Z,8Z,11Z,14Z)) + Glycerol 3-phosphate => PGP(22:6(4Z,7Z,10Z,13Z,16Z,19Z)/20:4(5Z,8Z,11Z,14Z)) + Cytidine monophosphate; catalysed by CDP-diacylglycerol--glycerol-3-phosphate 3-phosphatidyltransferase, mitochondrial (PGS1)

References
PMID 16678169, PMID 21173190, PMID 22409430, PMID 16460752, PMID 24549054, PMID 7772607, PMID 14702039, PMID 17974005